bg11-EX_photon_e:95.61-rnase_mutant_30Context_Model (extrevaro/e-merlin): Glycerophospholipid metabolism
Organism: an organism or community that the file does not name
25 reactions and 7 genes.
The model file names no subsystems; reactions are grouped by the subsystem or pathway that their identifiers have in BiGG, VMH, KEGG or MetaCyc, so a group may be only a fragment of its pathway.

1. Glycerol 3 phosphate dehydrogenase  NAD, EC 1.1.1.8, 1.1.1.94
   H+ + NADH + Dihydroxyacetone phosphate <-> NAD+ + Glycerol 3-phosphate  (cytosol)
   Genes: SGL_RS04330

2. Glycerol-3-phosphate acyltransferase (C16:0), EC 2.3.1.15
   Palmitoyl-ACP (n-C16:0ACP) + Glycerol 3-phosphate -> Acyl carrier protein + 1-hexadecanoyl-sn-glycerol 3-phosphate  (cytosol)
   Genes: SGL_RS04070 or SGL_RS09225

3. 1-hexadecanoyl-sn-glycerol 3-phosphate O-acyltransferase (n-C16:0), EC 2.3.1.51
   Palmitoyl-ACP (n-C16:0ACP) + 1-hexadecanoyl-sn-glycerol 3-phosphate -> Acyl carrier protein + 1,2-dihexadecanoyl-sn-glycerol 3-phosphate  (cytosol)
   Genes: SGL_RS12400

4. CDP-diacylglycerol synthetase (n-C16:0), EC 2.7.7.41
   H+ + 1,2-dihexadecanoyl-sn-glycerol 3-phosphate + CTP C9H12N3O14P3 -> Diphosphate + CDP-1,2-dihexadecanoylglycerol  (cytosol)
   Genes: SGL_RS07110

5. Phosphatidylglycerol synthase (n-C16:0), EC 2.7.8.5
   CDP-1,2-dihexadecanoylglycerol + Glycerol 3-phosphate -> H+ + CMP C9H12N3O8P + Phosphatidylglycerophosphate (dihexadecanoyl, n-C16:0)  (cytosol)
   Genes: SGL_RS11680

6. Phosphatidylglycerol phosphate phosphatase (n-C16:0), EC 3.1.3.27
   H2O + Phosphatidylglycerophosphate (dihexadecanoyl, n-C16:0) -> Phosphate + Phosphatidylglycerol (dihexadecanoyl, n-C16:0)  (cytosol)

7. Phosphatidate phosphatase (n-C16:0), EC 3.1.3.4
   H2O + 1,2-dihexadecanoyl-sn-glycerol 3-phosphate -> Phosphate + 1,2-Diacyl-sn-glycerol (dihexadecanoyl, n-C16:0)  (cytosol)
   Genes: SGL_RS14980

8. Glycerol-3-phosphate acyltransferase (C16:1), EC 2.3.1.15
   Cis-hexadec-9-enoyl-[acyl-carrier protein] (n-C16:1) + Glycerol 3-phosphate -> Acyl carrier protein + 1-hexadec-9-enoyl-sn-glycerol 3-phosphate  (cytosol)
   Genes: SGL_RS04070 or SGL_RS09225

9. 1-hexadec-7-enoyl-sn-glycerol 3-phosphate O-acyltransferase (n-C16:1), EC 2.3.1.51
   Cis-hexadec-9-enoyl-[acyl-carrier protein] (n-C16:1) + 1-hexadec-9-enoyl-sn-glycerol 3-phosphate -> Acyl carrier protein + 1,2-dihexadec-9-enoyl-sn-glycerol 3-phosphate  (cytosol)
   Genes: SGL_RS12400

10. CDP-diacylglycerol synthetase (n-C16:1), EC 2.7.7.41
   H+ + 1,2-dihexadec-9-enoyl-sn-glycerol 3-phosphate + CTP C9H12N3O14P3 -> Diphosphate + CDP-1,2-dihexadec-9-enoylglycerol  (cytosol)
   Genes: SGL_RS07110

11. Phosphatidylglycerol synthase (n-C16:1), EC 2.7.8.5
   CDP-1,2-dihexadec-9-enoylglycerol + Glycerol 3-phosphate -> H+ + CMP C9H12N3O8P + Phosphatidylglycerophosphate (dihexadec-9-enoyl, n-C16:1)  (cytosol)
   Genes: SGL_RS11680

12. Phosphatidylglycerol phosphate phosphatase (n-C16:1), EC 3.1.3.27
   H2O + Phosphatidylglycerophosphate (dihexadec-9-enoyl, n-C16:1) -> Phosphate + Phosphatidylglycerol (dihexadec-9-enoyl, n-C16:1)  (cytosol)

13. Phosphatidate phosphatase (n-C16:1)
   H2O + 1,2-dihexadec-9-enoyl-sn-glycerol 3-phosphate -> Phosphate + 1,2-Diacyl-sn-glycerol (dihexadec-9-enoyl, n-C16:1)  (cytosol)
   Genes: SGL_RS14980

14. Glycerol-3-phosphate acyltransferase (C18:0), EC 2.3.1.15
   Octadecanoyl-ACP (n-C18:0ACP) + Glycerol 3-phosphate -> Acyl carrier protein + 1-octadecanoyl-sn-glycerol 3-phosphate  (cytosol)
   Genes: SGL_RS04070 or SGL_RS09225

15. 1-octadecanoyl-sn-glycerol 3-phosphate O-acyltransferase (n-C18:0), EC 2.3.1.51
   1-octadecanoyl-sn-glycerol 3-phosphate + Octadecanoyl-ACP (n-C18:0ACP) -> Acyl carrier protein + 1,2-dioctadecanoyl-sn-glycerol 3-phosphate  (cytosol)
   Genes: SGL_RS12400

16. CDP-diacylglycerol synthetase (n-C18:0), EC 2.7.7.41
   H+ + 1,2-dioctadecanoyl-sn-glycerol 3-phosphate + CTP C9H12N3O14P3 -> Diphosphate + CDP-1,2-dioctadecanoylglycerol  (cytosol)
   Genes: SGL_RS07110

17. Phosphatidylglycerol synthase (n-C18:0), EC 2.7.8.5
   CDP-1,2-dioctadecanoylglycerol + Glycerol 3-phosphate -> H+ + CMP C9H12N3O8P + Phosphatidylglycerophosphate (dioctadecanoyl, n-C18:0)  (cytosol)
   Genes: SGL_RS11680

18. Phosphatidylglycerol phosphate phosphatase (n-C18:0), EC 3.1.3.27
   H2O + Phosphatidylglycerophosphate (dioctadecanoyl, n-C18:0) -> Phosphate + Phosphatidylglycerol (dioctadecanoyl, n-C18:0)  (cytosol)

19. Phosphatidate phosphatase (n-C18:0)
   H2O + 1,2-dioctadecanoyl-sn-glycerol 3-phosphate -> Phosphate + 1,2-Diacyl-sn-glycerol (dioctadecanoyl, n-C18:0)  (cytosol)
   Genes: SGL_RS14980

20. Glycerol-3-phosphate acyltransferase (C18:1), EC 2.3.1.15
   Cis-octadec-11-enoyl-[acyl-carrier protein] (n-C18:1) + Glycerol 3-phosphate -> Acyl carrier protein + 1-octadec-11-enoyl-sn-glycerol 3-phosphate  (cytosol)
   Genes: SGL_RS04070 or SGL_RS09225

21. 1-octadec-7-enoyl-sn-glycerol 3-phosphate O-acyltransferase (n-C18:1), EC 2.3.1.51
   1-octadec-11-enoyl-sn-glycerol 3-phosphate + Cis-octadec-11-enoyl-[acyl-carrier protein] (n-C18:1) -> Acyl carrier protein + 1,2-dioctadec-11-enoyl-sn-glycerol 3-phosphate  (cytosol)
   Genes: SGL_RS12400

22. CDP-diacylglycerol synthetase (n-C18:1), EC 2.7.7.41
   H+ + 1,2-dioctadec-11-enoyl-sn-glycerol 3-phosphate + CTP C9H12N3O14P3 -> Diphosphate + CDP-1,2-dioctadec-11-enoylglycerol  (cytosol)
   Genes: SGL_RS07110

23. Phosphatidylglycerol synthase (n-C18:1), EC 2.7.8.5
   CDP-1,2-dioctadec-11-enoylglycerol + Glycerol 3-phosphate -> H+ + CMP C9H12N3O8P + Phosphatidylglycerophosphate (dioctadec-11-enoyl, n-C18:1)  (cytosol)
   Genes: SGL_RS11680

24. Phosphatidylglycerol phosphate phosphatase (n-C18:1), EC 3.1.3.27
   H2O + Phosphatidylglycerophosphate (dioctadec-11-enoyl, n-C18:1) -> Phosphate + Phosphatidylglycerol (dioctadec-11-enoyl, n-C18:1)  (cytosol)

25. Phosphatidate phosphatase (n-C18:1)
   H2O + 1,2-dioctadec-11-enoyl-sn-glycerol 3-phosphate -> Phosphate + 1,2-Diacyl-sn-glycerol (dioctadec-11-enoyl, n-C18:1)  (cytosol)
   Genes: SGL_RS14980